Butanoate metabolism in Streptococcus agalactiae GB00084
Subsystem of AGORA2 Streptococcus agalactiae GB00084, a genome-scale metabolic model of Streptococcus agalactiae GB00084, version 2.01. It holds 5 reactions and 10 genes.

- (S)-2-Acetolactate + H+ -> (R)-Acetoin + CO2 in the cytosol. acetolactate decarboxylase (EC 4.1.1.5), encoded by SAG0308_RS118895 or WP_000005477.1.
- (R)-Acetoin + CoA + NAD+ <-> Acetaldehyde + Acetyl-CoA + H+ + NADH in the cytosol. acetoin dehydrogenase complex (EC 2.3.1.190), encoded by SAG0308_RS120070 and SAG0308_RS120075 and SAG0308_RS120060 and SAG0308_RS120065.
- R R 2 3 Butanediol + NAD+ <-> (R)-Acetoin + H+ + NADH in the cytosol. R R butanediol dehydrogenase (EC 1.1.1.4), encoded by SAG0308_RS116745.
- Acetoacetyl-CoA + H+ + NADPH -> (S)-3-hydroxybutanoyl-CoA(4-) + NADP+ in the cytosol. acetoacetyl-CoA reductase reversible, encoded by (SAG0308_RS112565 or WP_000153114.1) or (SAG0308_RS112565 or WP_000153114.1).
- H2O + NAD+ + Succinic semialdehyde <-> 2 H+ + NADH + Succinate in the cytosol. succinate-semialdehyde dehydrogenase (NAD), reversible (EC 1.2.1.16, 1.2.1.24), encoded by SAG0308_RS117535.

Genes: SAG0308_RS118895, WP_000005477.1, SAG0308_RS120070, SAG0308_RS120075, SAG0308_RS120060, SAG0308_RS120065, SAG0308_RS116745, SAG0308_RS112565, WP_000153114.1, SAG0308_RS117535